One subsystem of AGORA2 Campylobacter coli 90 3, a genome-scale metabolic model of Campylobacter coli 90 3, version 2.01: 131 reactions and 111 genes.

- ATP + H2O => ADP + H+ + phosphate in the cytosol. Demand for ATP, Cytosolic, no gene assigned.
- => DNA replication in the cytosol. DNA replication, encoded by CCO10_RS06445 and (CCO10_RS06455 or WP_002783513.1) and unknown genes and WP_002783561.1 and unknown genes and CCO10_RS06450 and (WP_002780003.1 or CCO10_RS06215) and unknown gene and CCO10_RS03220 and CCO10_RS05420 and unknown genes and (CCO10_RS08435 or WP_002784847.1 or WP_002783045.1) and unknown genes and (CCO10_RS07040 or FOC43_RS08750 or FOC43_RS02270 or CCO10_RS01040) and CCO10_RS08600 and (gyrA or CCO10_RS07250) and CCO10_RS03415.
- => Protein biosynthesis in the cytosol. Protein biosynthesis, encoded by CCO10_RS03950 and CCO10_RS03165 and CCO10_RS08050 and CCO10_RS07895 and CCO10_RS07085 and CCO10_RS02300 and CCO10_RS00630 and unknown gene and CCO10_RS01325 and CCO10_RS08785 and CCO10_RS06715 and CCO10_RS06250 and CCO10_RS06730 and CCO10_RS08790 and CCO10_RS04900 and unknown gene and CCO10_RS03395 and CCO10_RS06290 and CCO10_RS06255 and CCO10_RS06315 and CCO10_RS02715 and CCO10_RS00835 and CCO10_RS06320 and CCO10_RS06940 and CCO10_RS06245 and CCO10_RS06325 and CCO10_RS05610 and CCO10_RS05615 and CCO10_RS08935 and CCO10_RS05810 and CCO10_RS06280 and (WP_002784687.1 or CCO10_RS01605) and CCO10_RS06705 and CCO10_RS06230 and CCO10_RS08865 and unknown gene and CCO10_RS02130 and CCO10_RS06295 and CCO10_RS06300 and CCO10_RS02720 and CCO10_RS08290 and CCO10_RS06240 and CCO10_RS07700 and CCO10_RS02225 and CCO10_RS08295 and CCO10_RS03955 and CCO10_RS06260 and (WP_002785038.1 or CCO10_RS00600 or WP_002785076.1 or CCO10_RS00435) and CCO10_RS06285 and CCO10_RS06305 and CCO10_RS08535 and CCO10_RS01480 and CCO10_RS06630 and CCO10_RS03345 and CCO10_RS08795 and CCO10_RS05305 and CCO10_RS06270 and CCO10_RS03070 and CCO10_RS07990 and CCO10_RS06235 and CCO10_RS06310 and CCO10_RS08860 and CCO10_RS06265 and CCO10_RS07985 and CCO10_RS08760 and CCO10_RS07080 and CCO10_RS06275 and CCO10_RS02370 and CCO10_RS06115 and CCO10_RS03375 and CCO10_RS02825 and CCO10_RS07035 and CCO10_RS05720 and CCO10_RS08035 and CCO10_RS06720 and CCO10_RS07045 and CCO10_RS06725.
- => RNA transcription in the cytosol. RNA transcription, encoded by CCO10_RS02840 and CCO10_RS00910 and (CCO10_RS08450 or rnc) and unknown gene and (rpoD or CCO10_RS01185) and unknown gene and CCO10_RS08800 and CCO10_RS03390 and CCO10_RS08805 and unknown gene and CCO10_RS06065 and (CCO10_RS01330 or rnpA) and CCO10_RS06710.
Boundary reactions, cytosol, leaves the system: 4-Hydroxy-benzyl alcohol; 5-deoxyribose; 5-Methylthio-D-ribose; S-Adenosyl-4-methylthio-2-oxobutanoate; Sodium; Biotin; 5-Deoxyadenosine; [ThiS protein].
Boundary reactions, cytosol, both ways: 4,5-dihydroxy-2,3-pentanedione; Produced biomass; Sulfur; Thiocarboxy-[ThiS protein].
Boundary reactions, extracellular space, both ways: (S)-propane-1,2-diol; 2-Demethylmenaquinone 8; 7-Aminoclonazepam; chenodeoxycholate; Acetate; Adenine; 2-Oxoglutarate; L-alanyl-L-aspartate; L-alanyl-L-glutamine; L-alanyl-L-glutamate; L-alanylglycine; L-alanyl-L-histidine; L-alanyl-L-leucine; L-alanyl-L-threonine; 7-Amino Nitrozepam; L-asparagine; arsenite; arsenate; L-aspartate; Biotin; benzoate; Benzamide; calcium(2+); Cadmium; L-cysteinylglycine; Chloramphenicol; Cholate; Chloride; Carbon dioxide; Co2+; Cu2+; L-cysteine; Clonazepam; deoxycholic acid; laurate; glycochenodeoxycholate; Dimethyl sulfide; Dimethyl sulfoxide; Fe2+; Fe3+; Ferrichrome; L-fucose; Fumarate; D-Galactose; glycolaldehyde; glycocholate; D-glucose; L-glutamine; L-glutamate; Glycine; Glycyl-L-asparagine; Glycyl-L-aspartate; Gly-Cys; Glycyl-L-glutamine; Glycyl-L-glutamate; Glycylleucine; Glycyl-L-methionine; Glycylphenylalanine; Glycylproline; Glycyl-L-tyrosine; proton; Water; Hydrogen sulfide; Hg2+; L-isoleucine; potassium; D-lactate; L-lactate; L-leucine; L-malate; methanol; D-Methionine; L-methionine; L-methionyl-L-alanine; L-methionine-R-sulfoxide; L-Methionine Sulfoxide; magnesium; Mn2+; Menaquinone 8; Sodium; Nicotinate; Nicotinamide; Nitrosochloramphenicol; Ammonium; NMN; Nitrite; Nitrate; Nitrazepam, Benzalin, Neozepam; O2; oxalate(2-); Lead; p-Cresol; Protoheme; hydrogenphosphate; Pimelate; (R)-Pantothenate; Propionate; Diphosphate; L-proline; Pyruvate; Riboflavin; L-serine; sulfate; Spermidine; Succinate; Taurine; taurocholate; taurochenodeoxycholate; Taurodeoxycholic acid; Thiamin; trimethylamine; Trimethylamine N-oxide; tetradecanoate (n-C14:0); L-valine; Zinc.

Genes: CCO10_RS06445, CCO10_RS06455, WP_002783513.1, WP_002783561.1, CCO10_RS06450, WP_002780003.1, CCO10_RS06215, CCO10_RS03220, CCO10_RS05420, CCO10_RS08435, WP_002784847.1, WP_002783045.1, CCO10_RS07040, FOC43_RS08750, FOC43_RS02270, CCO10_RS01040, CCO10_RS08600, gyrA, CCO10_RS07250, CCO10_RS03415, CCO10_RS03950, CCO10_RS03165, CCO10_RS08050, CCO10_RS07895, CCO10_RS07085, CCO10_RS02300, CCO10_RS00630, CCO10_RS01325, CCO10_RS08785, CCO10_RS06715, CCO10_RS06250, CCO10_RS06730, CCO10_RS08790, CCO10_RS04900, CCO10_RS03395, CCO10_RS06290, CCO10_RS06255, CCO10_RS06315, CCO10_RS02715, CCO10_RS00835, CCO10_RS06320, CCO10_RS06940, CCO10_RS06245, CCO10_RS06325, CCO10_RS05610, CCO10_RS05615, CCO10_RS08935, CCO10_RS05810, CCO10_RS06280, WP_002784687.1, CCO10_RS01605, CCO10_RS06705, CCO10_RS06230, CCO10_RS08865, CCO10_RS02130, CCO10_RS06295, CCO10_RS06300, CCO10_RS02720, CCO10_RS08290, CCO10_RS06240, CCO10_RS07700, CCO10_RS02225, CCO10_RS08295, CCO10_RS03955, CCO10_RS06260, WP_002785038.1, CCO10_RS00600, WP_002785076.1, CCO10_RS00435, CCO10_RS06285, CCO10_RS06305, CCO10_RS08535, CCO10_RS01480, CCO10_RS06630, CCO10_RS03345, CCO10_RS08795, CCO10_RS05305, CCO10_RS06270, CCO10_RS03070, CCO10_RS07990, CCO10_RS06235, CCO10_RS06310, CCO10_RS08860, CCO10_RS06265, CCO10_RS07985, CCO10_RS08760, CCO10_RS07080, CCO10_RS06275, CCO10_RS02370, CCO10_RS06115, CCO10_RS03375, CCO10_RS02825, CCO10_RS07035, CCO10_RS05720, CCO10_RS08035, CCO10_RS06720, CCO10_RS07045, CCO10_RS06725, CCO10_RS02840, CCO10_RS00910, CCO10_RS08450, rnc, rpoD, CCO10_RS01185, CCO10_RS08800, CCO10_RS03390, CCO10_RS08805, CCO10_RS06065, CCO10_RS01330, rnpA, CCO10_RS06710

Subsystem: Exchange/demand reaction